A KEGG organism pathway
Organism: Pseudomonas putida HB3267 (Prokaryotes > Bacteria > other Gammaproteobacteria > Pseudomonas)
Derived from the reference map by orthology, which does not show that the pathway is active here.

Reactions:
Penicillin => 6-Aminopenicillanate. Penicillin + H2O <=> Carboxylate + 6-Aminopenicillanate (R02170, EC 3.5.1.11). Catalysed by penicillin G amidase: B479_25305.
Penicillin => Penicilloic acid. Penicillin + H2O <=> Penicilloic acid (R06363, EC 3.5.2.6). Catalysed by beta-lactamase class A: B479_27189.

Name of this pathway: Penicillin and cephalosporin biosynthesis - Pseudomonas putida HB3267
KEGG pathway ppuh00311
Class: Metabolism > Biosynthesis of other secondary metabolites
